One subsystem of Path2Models BMID000000141084, a genome-scale metabolic model of Stackebrandtia nassauensis (strain DSM 44728 / NRRL B-16338 / NBRC 102104 / LLR-40K-21): 1 reaction and 1 gene.
The model assigns no subsystems; reactions are grouped by the KEGG pathway of their KEGG reaction, so a group may be only a fragment of its pathway. Arrows are two-way because the pipeline did not curate directions.

reaction | equation | compartment | EC | gene rule | PMID
R07981 | 2 H2O + 1,3,7-trimethyluric acid + dioxygen <=> CO(2) + hydrogen peroxide + 3,6,8-Trimethylallantoin | intracellular | 1.7.3.3 | Snas_2538 | -

Subsystem: Caffeine metabolism